A KEGG organism pathway
Organism: Saccharolobus solfataricus 98/2 (Prokaryotes > Archaea > Thermoproteota > Saccharolobus)
Projected from a reference pathway through KEGG orthologs, so not all of it need apply to this organism.

## Interactions and regulation (reference wiring, genes placed by orthology)
Ssol_1352 [MMAB]/Ssol_1653 [MMAB] activates Cob(II)alamin by binding.
Cobamide coenzyme binds Ssol_0080 [MMAA].

## Genes
Ssol_1352: ATP/cobalamin adenosyltransferase [K00798; EC 2.5.1.17]
Ssol_1653: ATP/cobalamin adenosyltransferase [K00798; EC 2.5.1.17]
Ssol_0080: LAO/AO transport system ATPase [K07588; EC 3.6.5.-]

The pathway described above: Cobalamin transport and metabolism - Saccharolobus solfataricus 98/2
KEGG pathway sol04980
Class: Organismal Systems > Digestive system
